Cardiolipin Biosynthesis CL(i-12:0/a-21:0/i-24:0/i-20:0) (SMP0050733, PW051641)

Organism: Homo sapiens
Category: Disease

Summary:
Cardiolipin (CL) is an important component of the inner mitochondrial membrane where it constitutes about 20% of the total lipid composition. It is essential for the optimal function of numerous enzymes that are involved in mitochondrial energy metabolism. (Wikipedia) Cardiolipin biosynthesis occurs mainly in the mitochondria, but there also exists an alternative synthesis route for CDP-diacylglycerol that takes place in the endoplasmic reticulum. This second route may supplement this pathway. All membrane-localized enzymes are coloured dark green in the image. First, dihydroxyacetone phosphate (or glycerone phosphate) from glycolysis is used by the cytosolic enzyme glycerol-3-phosphate dehydrogenase [NAD(+)] to synthesize sn-glycerol 3-phosphate. Second, the mitochondrial outer membrane enzyme glycerol-3-phosphate acyltransferase esterifies an acyl-group to the sn-1 position of sn-glycerol 3-phosphate to form 1-acyl-sn-glycerol 3-phosphate (lysophosphatidic acid or LPA). Third, the enzyme 1-acyl-sn-glycerol-3-phosphate acyltransferase converts LPA into phosphatidic acid (PA or 1,2-diacyl-sn-glycerol 3-phosphate) by esterifying an acyl-group to the sn-2 position of the glycerol backbone. PA is then transferred to the inner mitochondrial membrane to continue cardiolipin synthesis. Fourth, magnesium-dependent phosphatidate cytidylyltransferase catalyzes the conversion of PA into CDP-diacylglycerol. Fifth, CDP-diacylglycerol--glycerol-3-phosphate 3-phosphatidyltransferase synthesizes phosphatidylglycerophosphate (PGP). Sixth, phosphatidylglycerophosphatase and protein-tyrosine phosphatase dephosphorylates PGP to form phosphatidylglycerol (PG). Last, cardiolipin synthase catalyzes the synthesis of cardiolipin by transferring a phosphatidyl group from a second CDP-diacylglycerol to PG. It requires a divalent metal cation cofactor. Newly synthesized cardiolipins undergo remodeling, a process carried out by the enzyme tafazzin. A mutated tafazzin gene disrupts this post-synthetic remodeling and causes Barth syndrome (BTHS), an X-linked human disease (PMID: 16973164). BTHS patients seem to lack acyl specificity and consequently, many potential cardiolipin species can exist (PMID: 16226238).

Reactions:
1. NADH + Dihydroxyacetone phosphate + Hydrogen Ion => NAD + Glycerol 3-phosphate; catalysed by Glycerol-3-phosphate dehydrogenase [NAD(+)], cytoplasmic (GPD1)
2. Isododecanoyl-CoA + Glycerol 3-phosphate => Coenzyme A + LPA(i-12:0/0:0); catalysed by Glycerol-3-phosphate acyltransferase 1, mitochondrial (GPAM)
3. LPA(i-12:0/0:0) + Anteisoheneicosanoyl-CoA => Coenzyme A + PA(i-12:0/a-21:0); catalysed by 1-acyl-sn-glycerol-3-phosphate acyltransferase epsilon (AGPAT5)
4. Cytidine triphosphate + PA(i-12:0/a-21:0) => CDP-DG(i-12:0/a-21:0) + Pyrophosphate; catalysed by Phosphatidate cytidylyltransferase 2 (CDS2); EC 2.7.7.41
5. CDP-DG(i-12:0/a-21:0) + Glycerol 3-phosphate => Cytidine monophosphate + PGP(i-12:0/a-21:0); catalysed by CDP-diacylglycerol--glycerol-3-phosphate 3-phosphatidyltransferase, mitochondrial (PGS1); EC 2.7.8.5
6. Water + PGP(i-12:0/a-21:0) => Phosphate + PG(i-12:0/a-21:0); catalysed by Phosphatidylglycerophosphatase and protein-tyrosine phosphatase 1 (PTPMT1)
7. CDP-DG(i-24:0/i-20:0) + PG(i-12:0/a-21:0) => Cytidine monophosphate + CL(i-12:0/a-21:0/i-24:0/i-20:0); catalysed by Cardiolipin synthase (CRLS1)

Linked pathways:
Glycolysis via Dihydroxyacetone phosphate

Proteins:
Phosphatidate cytidylyltransferase 2 (CDS2, O95674); Cardiolipin synthase (CRLS1, Q9UJA2); CDP-diacylglycerol--glycerol-3-phosphate 3-phosphatidyltransferase, mitochondrial (PGS1, Q32NB8); Glycerol-3-phosphate acyltransferase 1, mitochondrial (GPAM, Q9HCL2); Glycerol-3-phosphate dehydrogenase [NAD(+)], cytoplasmic (GPD1, P21695); Phosphatidylglycerophosphatase and protein-tyrosine phosphatase 1 (PTPMT1, Q8WUK0); 1-acyl-sn-glycerol-3-phosphate acyltransferase epsilon (AGPAT5, Q9NUQ2)

Metabolites:
Anteisoheneicosanoyl-CoA; CDP-DG(i-12:0/a-21:0); CDP-DG(i-24:0/i-20:0); CL(i-12:0/a-21:0/i-24:0/i-20:0); Coenzyme A; Cytidine monophosphate; Cytidine triphosphate; Dihydroxyacetone phosphate; Glycerol 3-phosphate; Hydrogen Ion; Isododecanoyl-CoA; LPA(i-12:0/0:0); NAD; NADH; PA(i-12:0/a-21:0); PG(i-12:0/a-21:0); PGP(i-12:0/a-21:0); Phosphate; Pyrophosphate; Water

References:
PMID 16678169, PMID 21173190, PMID 22409430, PMID 18238778, PMID 16460752, PMID 24549054, PMID 7772607, PMID 14702039, PMID 17974005